Glycolysis/gluconeogenesis in Streptococcus agalactiae FSL S3 137
Subsystem of AGORA2 Streptococcus agalactiae FSL S3 137, a genome-scale metabolic model of Streptococcus agalactiae FSL S3 137, version 2.01. It holds 34 reactions and 48 genes.

1. 6-phospho-beta-glucosidase (6PHBG), EC 3.2.1.86
   H2O + Salicin 6-phosphate => 2-(Hydroxymethyl)phenol + D-Glucose 6-phosphate  (cytosol)
   Genes: WP_000215675.1 or WP_000989485.1 or SAG0043_RS120205 or SAG0043_RS116850

2. alpha-D-Glucose 6-phosphate ketol-isomerase (G6PI), EC 5.3.1.9
   D-Glucose 6-phosphate <=> beta-D-glucose 6-phosphate  (cytosol)
   Genes: SAG0043_RS118035 or QOR44_RS02235 [WP_000148892.1]

3. beta-D-Glucose 6-phosphate ketol-isomerase (G6PI3), EC 5.3.1.9
   beta-D-glucose 6-phosphate <=> D-Fructose 6-phosphate  (cytosol)
   Genes: SAG0043_RS118035 or QOR44_RS02235 [WP_000148892.1]

4. Phosphofructokinase (PFK), EC 2.7.1.11
   ATP + D-Fructose 6-phosphate => ADP + D-Fructose 1,6-bisphosphate + H+  (cytosol)
   Genes: 1154801.3.965_22.peg

5. Fructose-Bisphosphate Aldolase (FBA), EC 4.1.2.13
   D-Fructose 1,6-bisphosphate <=> Dihydroxyacetone phosphate + Glyceraldehyde 3-phosphate  (cytosol)
   Genes: 1154801.3.1181_5.peg

6. Triose-Phosphate Isomerase (TPI), EC 5.3.1.1
   Dihydroxyacetone phosphate <=> Glyceraldehyde 3-phosphate  (cytosol)
   Genes: 1154801.3.795_45.peg

7. glyceraldehyde-3-phosphate dehydrogenase (NADP+) irreversible (D_GLY3PRi)
   Glyceraldehyde 3-phosphate + H2O + NADP+ => 3-Phospho-D-glycerate + 2 H+ + NADPH  (cytosol)
   Genes: SAG0043_RS116700

8. Phosphoglycerate Kinase (PGK), EC 2.7.2.3
   3-Phospho-D-glycerate + ATP <=> 3-Phospho-D-glyceroyl phosphate + ADP  (cytosol)
   Genes: 1154801.3.1383_30.peg

9. Glyceraldehyde-3-Phosphate Dehydrogenase (GAPD), EC 1.2.1.12, 1.2.1.59
   Glyceraldehyde 3-phosphate + NAD+ + phosphate <=> 3-Phospho-D-glyceroyl phosphate + H+ + NADH  (cytosol)
   Genes: 1154801.3.1381_11.peg

10. D-Glyceraldehyde-3-phosphate:NADP+ oxidoreductase(phosphorylating) (GAPD_NADP), EC 1.2.1.13, 1.2.1.59
   Glyceraldehyde 3-phosphate + NADP+ + phosphate <=> 3-Phospho-D-glyceroyl phosphate + H+ + NADPH  (cytosol)
   Genes: 1154801.3.854_12.peg

11. Phosphoglycerate Mutase (PGM), EC 5.4.2.1, 5.4.2.11, 5.4.2.12
   D-Glycerate 2-phosphate <=> 3-Phospho-D-glycerate  (cytosol)
   Genes: 1154801.3.796_33.peg

12. Fructose-Bisphosphatase (FBP), EC 3.1.3.11
   D-Fructose 1,6-bisphosphate + H2O => D-Fructose 6-phosphate + phosphate  (cytosol)
   Genes: 1154801.3.1737_9.peg

13. Glucose-6-Phosphate Isomerase (PGI), EC 5.3.1.9
   D-Glucose 6-phosphate <=> D-Fructose 6-phosphate  (cytosol)
   Genes: 1154801.3.578_27.peg

14. Phosphoglucomutase (PGMT), EC 5.4.2.2, 5.4.2.5, 5.4.2.8
   D-Glucose 1-phosphate <=> D-Glucose 6-phosphate  (cytosol)
   Genes: SAG0043_RS120035 or WP_001106852.1 or WP_000222544.1

15. Salicin 6 phosphate glucohydrolase (6PHBG2), EC 3.2.1.86
   H2O + Salicin 6-phosphate => 2-(Hydroxymethyl)phenol + beta-D-glucose 6-phosphate  (cytosol)
   Genes: (WP_000989485.1 or WP_000215675.1 or SAG0043_RS120205 or SAG0043_RS116850) or (SAG0043_RS116850 or SAG0043_RS120205 or WP_000989485.1 or WP_000215675.1)

16. Arbutin 6-phosphate glucohydrolase (AB6PGH), EC 3.2.1.86
   Arbutin 6-phosphate + H2O => D-Glucose 6-phosphate + Hydroquinone  (cytosol)
   Genes: WP_000989485.1 or WP_000215675.1 or SAG0043_RS120205 or SAG0043_RS116850

17. Arbutin 6-phosphate glucohydrolase (AB6PGH2), EC 3.2.1.86
   Arbutin 6-phosphate + H2O => beta-D-glucose 6-phosphate + Hydroquinone  (cytosol)
   Genes: (SAG0043_RS116850 or SAG0043_RS120205 or WP_000989485.1 or WP_000215675.1) or (WP_000989485.1 or WP_000215675.1 or SAG0043_RS120205 or SAG0043_RS116850)

18. alcohol dehydrogenase (ethanol) (ALCD2x), EC 1.1.1.1, 1.1.1.71
   Ethanol + NAD+ <=> Acetaldehyde + H+ + NADH  (cytosol)
   Genes: (SAG0043_RS118525 or SAG0043_RS118520 or QOR44_RS07990 [WP_001200719.1]) or (SAG0043_RS118525 or SAG0043_RS118520 or QOR44_RS07990 [WP_001200719.1])

19. Aldehyde Dehydrogenase (Acetaldehyde, NAD) (ALDD2x), EC 1.2.1.3, 1.2.1.5
   Acetaldehyde + H2O + NAD+ => Acetate + 2 H+ + NADH  (cytosol)
   Genes: WP_000323650.1

20. Acetyl Coenzyme A Synthetase (ACS), EC 6.2.1.1
   Acetate + ATP + CoA => Acetyl-CoA + AMP + Diphosphate  (cytosol)

21. pyruvate dehydrogenase (dihydrolipoamide) reversible (PDHbr), EC 2.3.1.12
   S-Acetyldihydrolipoamide + CoA <=> Acetyl-CoA + dihydrolipoamide  (cytosol)
   Genes: SAG0043_RS116340

22. pyruvate dehydrogenase (dihydrolipoamide dehydrogenase) (PDHc), EC 1.8.1.4
   dihydrolipoamide + NAD+ => H+ + lipoamide + NADH  (cytosol)
   Genes: SAG0043_RS116335 or SAG0043_RS112940

23. aldehyde dehydrogenase D glyceraldehyde NAD (ALDD8x)
   D-Glyceraldehyde + H2O + NAD+ => D-glycerate + 2 H+ + NADH  (cytosol)
   Genes: WP_000323650.1

24. 6-phospho-beta-glucosidase (BGLA1), EC 3.2.1.86
   6-Phospho-beta-D-glucosyl-(1,4)-D-glucose + H2O => D-Glucose 6-phosphate + D-glucose  (cytosol)
   Genes: (WP_000215675.1 or WP_000989485.1 or SAG0043_RS116850 or SAG0043_RS120205) or (WP_000989485.1 or WP_000215675.1 or SAG0043_RS116850 or SAG0043_RS120205)

25. aldose 1-epimerase (glucose), reversible (GALM1r), EC 5.1.3.3
   beta D-glucose <=> D-glucose  (cytosol)
   Genes: WP_000119700.1 or SAG0043_RS112830 or SAG0043_RS112825

26. Hexokinase (D-Glucose:ATP) (HEX1), EC 2.7.1.1, 2.7.1.2
   ATP + D-glucose => ADP + D-Glucose 6-phosphate + H+  (cytosol)
   Genes: WP_000038546.1 or SAG0043_RS112645

27. Enolase (ENO), EC 4.2.1.11
   D-Glycerate 2-phosphate <=> H2O + Phosphoenolpyruvate  (cytosol)
   Genes: 1154801.3.1595_3.peg

28. Pyruvate Kinase (PYK), EC 2.7.1.40
   ADP + H+ + Phosphoenolpyruvate => ATP + Pyruvate  (cytosol)
   Genes: 1154801.3.966_36.peg

29. L-Lactate Dehydrogenase (LDH_L), EC 1.1.1.27
   L-lactate + NAD+ <=> H+ + NADH + Pyruvate  (cytosol)
   Genes: (WP_000197055.1 or SAG0043_RS115100 or QOR44_RS04470 [WP_000127487.1] or SAG0043_RS116095) or (WP_000197055.1 or QOR44_RS04470 [WP_000127487.1] or SAG0043_RS115100 or SAG0043_RS116095)

30. Pyruvate,phosphate dikinase. (PPDK), EC 2.7.9.1
   ATP + phosphate + Pyruvate => AMP + H+ + Phosphoenolpyruvate + Diphosphate  (cytosol)
   Genes: WP_000448264.1 or SAG0043_RS113670

31. fructose-1-phosphate kinase (FRUK), EC 2.7.1.56
   ATP + D-Fructose 1-phosphate => ADP + D-Fructose 1,6-bisphosphate + H+  (cytosol)
   Genes: (SAG0043_RS119280 or WP_000640758.1) and (SAG0043_RS114685 or WP_000604245.1)

32. glucose-1-phosphate adenylyltransferase (GLGC), EC 2.7.7.27
   ATP + D-Glucose 1-phosphate + H+ => ADP alpha-D-glucoside(2-) + Diphosphate  (cytosol)
   Genes: (SAG0043_RS116470 or WP_000787290.1) and SAG0043_RS116465

33. ATPD-glucose 6-phosphotransferase (HEXb), EC 2.7.1.1
   ATP + beta D-glucose => ADP + beta-D-glucose 6-phosphate + H+  (cytosol)
   Genes: SAG0043_RS112645 or WP_000038546.1

34. Phosphofructokinase (PFK_2), EC 2.7.1.11
   ATP + D-Tagatose 6-phosphate => ADP + H+ + D-Tagatose 1,6-biphosphate  (cytosol)
   Genes: ((WP_000640758.1 or SAG0043_RS119280) and (SAG0043_RS114685 or WP_000604245.1)) or SAG0043_RS116180 or SAG0043_RS114480